THRBIOSYN-GS in an organism or community that the file does not name
Subsystem of GCA_000018045.1 (dienerlab/2026_strain_course), a genome-scale metabolic model of an organism or community that the file does not name. It holds 7 reactions and 7 genes.

1. ATP:L-aspartate 4-phosphotransferase, EC 2.7.2.4
   ATP + L-Aspartate <=> ADP + 4-Phospho-L-aspartate  (cytosol)
   Genes: CP000822_1_2539 or CP000822_1_2818 or CP000822_1_3242

2. L-Aspartate-4-semialdehyde:NADP+ oxidoreductase (phosphorylating), EC 1.2.1.11
   Phosphate + NADP + L-Aspartate4-semialdehyde <=> H+ + NADPH + 4-Phospho-L-aspartate  (cytosol)
   Genes: CP000822_1_385 or CP000822_1_4030

3. L-Homoserine:NAD+ oxidoreductase, EC 1.1.1.3
   H+ + NADH + L-Aspartate4-semialdehyde => NAD + L-Homoserine  (cytosol)
   Genes: CP000822_1_2539 or CP000822_1_2818

4. ATP:L-homoserine O-phosphotransferase, EC 2.7.1.39
   ATP + L-Homoserine => H+ + ADP + O-Phospho-L-homoserine  (cytosol)
   Genes: CP000822_1_2817

5. O-phospho-L-homoserine phosphate-lyase (adding water;L-threonine-forming), EC 4.2.3.1
   H2O + O-Phospho-L-homoserine <=> Phosphate + L-Threonine  (cytosol)
   Genes: CP000822_1_2816

6. L-Homoserine:NADP+ oxidoreductase, EC 1.1.1.3
   H+ + NADPH + L-Aspartate4-semialdehyde => NADP + L-Homoserine  (cytosol)
   Genes: CP000822_1_2539 or CP000822_1_2818

7. O-Phospho-4-hydroxy-L-threonine phospho-lyase (adding water), EC 4.2.3.1
   H2O + 4-(Phosphonooxy)-threonine <=> Phosphate + 4-Hydroxy-L-threonine  (cytosol)
   Genes: CP000822_1_2816

Genes: CP000822_1_2539, CP000822_1_2818, CP000822_1_3242, CP000822_1_2816, CP000822_1_2817, CP000822_1_385, CP000822_1_4030